Cardiolipin Biosynthesis CL(15:0/16:1(9Z)/18:0/18:3(9Z,12Z,15Z)) (SMP0097876, PW098899)

Organism: Drosophila melanogaster
Category: Metabolite Pathway / Metabolic

Summary:
Cardiolipin (CL) is an important component of the inner mitochondrial membrane where it constitutes about 20% of the total lipid composition. It is essential for the optimal function of numerous enzymes that are involved in mitochondrial energy metabolism (Wikipedia). Cardiolipin biosynthesis occurs mainly in the mitochondria, but there also exists an alternative synthesis route for CDP-diacylglycerol that takes place in the endoplasmic reticulum. This second route may supplement this pathway. All membrane-localized enzymes are coloured dark green in the image. First, dihydroxyacetone phosphate (or glycerone phosphate) from glycolysis is used by the cytosolic enzyme glycerol-3-phosphate dehydrogenase [NAD(+)] to synthesize sn-glycerol 3-phosphate. Second, the mitochondrial outer membrane enzyme glycerol-3-phosphate acyltransferase esterifies an acyl-group to the sn-1 position of sn-glycerol 3-phosphate to form 1-acyl-sn-glycerol 3-phosphate (lysophosphatidic acid or LPA). Third, the enzyme 1-acyl-sn-glycerol-3-phosphate acyltransferase converts LPA into phosphatidic acid (PA or 1,2-diacyl-sn-glycerol 3-phosphate) by esterifying an acyl-group to the sn-2 position of the glycerol backbone. PA is then transferred to the inner mitochondrial membrane to continue cardiolipin synthesis. Fourth, magnesium-dependent phosphatidate cytidylyltransferase catalyzes the conversion of PA into CDP-diacylglycerol. Fifth, CDP-diacylglycerol--glycerol-3-phosphate 3-phosphatidyltransferase synthesizes phosphatidylglycerophosphate (PGP). Sixth, phosphatidylglycerophosphatase and protein-tyrosine phosphatase dephosphorylates PGP to form phosphatidylglycerol (PG). Last, cardiolipin synthase catalyzes the synthesis of cardiolipin by transferring a phosphatidyl group from a second CDP-diacylglycerol to PG. It requires a divalent metal cation cofactor.

Steps:
1. NADH + Dihydroxyacetone phosphate + Hydrogen Ion => NAD + Glycerol 3-phosphate; catalysed by Glycerol-3-phosphate dehydrogenase [NAD(+)], cytoplasmic (Gpdh)
2. Pentadecanoyl-CoA + Glycerol 3-phosphate => Coenzyme A + LPA(15:0/0:0); catalysed by BcDNA.GH07066 (mino)
3. LPA(15:0/0:0) + Palmitoleyl-CoA => Coenzyme A + PA(15:0/16:1(9Z)); catalysed by 1-acyl-sn-glycerol-3-phosphate acyltransferase (Agpat1)
4. Transport: PA(15:0/16:1(9Z)) [Mitochondrial Outer Membrane] => PA(15:0/16:1(9Z)) [Mitochondrial Inner Membrane]
5. Cytidine triphosphate + PA(15:0/16:1(9Z)) => CDP-DG(15:0/16:1(9Z)) + Pyrophosphate; catalysed by Phosphatidate cytidylyltransferase (CdsA-RA); EC 2.7.7.41
6. CDP-DG(15:0/16:1(9Z)) + Glycerol 3-phosphate => Cytidine monophosphate + PGP(15:0/16:1(9Z)); catalysed by CDP-diacylglycerol--glycerol-3-phosphate 3-phosphatidyltransferase (PL D); EC 2.7.8.5
7. Water + PGP(15:0/16:1(9Z)) => PG(15:0/16:1(9Z)) + Phosphate; catalysed by Phosphatidylglycerophosphatase and protein-tyrosine phosphatase 1 (PTPMT1)
8. CDP-DG(18:0/18:3(9Z,12Z,15Z)) + PG(15:0/16:1(9Z)) => Cytidine monophosphate + CL(15:0/16:1(9Z)/18:0/18:3(9Z,12Z,15Z)); catalysed by Probable cardiolipin synthase (CMP-forming) (CLS)

Linked pathways:
Glycolysis via Dihydroxyacetone phosphate

Proteins:
Phosphatidate cytidylyltransferase (CdsA-RA, B6IDT4); BcDNA.GH07066 (mino, Q9Y137); 1-acyl-sn-glycerol-3-phosphate acyltransferase (Agpat1, Q9VYJ4); Glycerol-3-phosphate dehydrogenase [NAD(+)], cytoplasmic (Gpdh, Q9VML0); CDP-diacylglycerol--glycerol-3-phosphate 3-phosphatidyltransferase (PL D, Q9VE36); Phosphatidylglycerophosphatase and protein-tyrosine phosphatase 1 (PTPMT1, Q9VCI6); Probable cardiolipin synthase (CMP-forming) (CLS, Q9VBN4)

Metabolites:
CDP-DG(15:0/16:1(9Z)); CDP-DG(18:0/18:3(9Z,12Z,15Z)); CL(15:0/16:1(9Z)/18:0/18:3(9Z,12Z,15Z)); Coenzyme A; Cytidine monophosphate; Cytidine triphosphate; Dihydroxyacetone phosphate; Glycerol 3-phosphate; Hydrogen Ion; LPA(15:0/0:0); NAD; NADH; PA(15:0/16:1(9Z)); PG(15:0/16:1(9Z)); PGP(15:0/16:1(9Z)); Palmitoleyl-CoA; Pentadecanoyl-CoA; Phosphate; Pyrophosphate; Water

References:
PMID 21676256, PMID 22409430, PMID 21985965, PMID 10731132, PMID 12537568, PMID 12537572